Aminobenzoate degradation in Lactiplantibacillus plantarum
Subsystem of Lactobacillus plantarum strain LP2 (Tjmoutinho/Lactobacillus), a genome-scale metabolic model of Lactiplantibacillus plantarum. It holds 3 reactions and 2 genes.
The model file names no subsystems; reactions are grouped by the subsystem or pathway that their identifiers have in BiGG, VMH, KEGG or MetaCyc, so a group may be only a fragment of its pathway.

1. Acylamide aminohydrolase, EC 3.5.1.4
   H2O + Benzamide → NH3 + Benzoate  (cytosol)
   Genes: 1590_._467_._peg_._375

2. rxn03721, EC 3.1.8.1
   H2O + DNTP ⇌ H+ + PNP + DETP  (cytosol)
   Genes: 1590_._467_._peg_._558

3. rxn03837, EC 3.1.8.1
   H2O + Paraoxon ⇌ H+ + PNP + Diethylphosphoric acid  (cytosol)
   Genes: 1590_._467_._peg_._558

Genes: 1590_._467_._peg_._375, 1590_._467_._peg_._558